One subsystem of EhepatopenaeiTH1 (maureencarey/paradigm), a genome-scale metabolic model of an organism or community that the file does not name: 28 reactions and 16 genes.
The model file names no subsystems; reactions are grouped by the subsystem or pathway that their identifiers have in BiGG, VMH, KEGG or MetaCyc, so a group may be only a fragment of its pathway.

1. Adenosine kinase, EC 2.7.1.20, 2.7.1.74
   Adenosine + ATP -> ADP + AMP + H+  (cytosol)
   Genes: EHP00_2029-t39_1-p1

2. Deoxyadenylate kinase, EC 2.7.4.11, 2.7.4.3, 2.7.4.13
   ATP + DAMP -> ADP + DADP  (cytosol)
   Genes: (EHP00_2029-t39_1-p1 and EHP00_2029-t39_1-p1) or EHP00_2029-t39_1-p1 or EHP00_218-t39_1-p1 or EHP00_83-t39_1-p1

3. Nucleoside-diphosphate kinase (ATP:dADP), EC 2.7.4.6
   ATP + DADP -> ADP + DATP  (cytosol)
   Genes: EHP00_2029-t39_1-p1 or EHP00_568-t39_1-p1

4. Guanylate kinase (GMP:ATP), EC 2.7.4.8
   ATP + GMP -> ADP + GDP  (cytosol)
   Genes: EHP00_2713-t39_1-p1 or EHP00_974-t39_1-p1

5. UMP kinase, EC 2.7.4.22, 2.7.4.14, 2.7.4.4
   ATP + UMP -> ADP + UDP  (cytosol)
   Genes: EHP00_195-t39_1-p1 or EHP00_348-t39_1-p1

6. Adentylate kinase (GTP), EC 2.7.4.10, 2.7.4.4
   AMP + GTP -> ADP + GDP  (cytosol)
   Genes: EHP00_2029-t39_1-p1

7. Ap4A synthetase, EC 2.7.7
   2 ATP + H+ -> P1,P4-Bis(5'-adenosyl) tetraphosphate + Diphosphate  (cytosol)
   Genes: EHP00_1378-t39_1-p1

8. Cytosine deaminase, EC 3.5.4.1
   Cytosine + H2O + H+ -> Ammonium + Uracil  (cytosol)
   Genes: EHP00_1492-t39_1-p1

9. Deoxyguanylate kinase (dGMP:ATP), EC 2.7.4.13, 2.7.4.12, 2.7.4.8
   ATP + DGMP -> ADP + DGDP  (cytosol)
   Genes: EHP00_2713-t39_1-p1 or EHP00_974-t39_1-p1

10. Nucleoside-diphosphate kinase (ATP:dGDP), EC 2.7.4.6
   ATP + DGDP -> ADP + DGTP  (cytosol)
   Genes: EHP00_2029-t39_1-p1 or EHP00_568-t39_1-p1

11. Nucleoside-diphosphate kinase (ATP:GDP), EC 2.7.4.6
   ATP + GDP -> ADP + GTP  (cytosol)
   Genes: EHP00_2029-t39_1-p1 or EHP00_568-t39_1-p1

12. Nucleoside-diphosphate kinase (ATP:UDP), EC 2.7.4.6
   ATP + UDP -> ADP + UTP  (cytosol)
   Genes: EHP00_2029-t39_1-p1 or EHP00_568-t39_1-p1

13. Ribonucleoside-diphosphate reductase (GDP), EC 1.17.4.1
   GDP + Reduced thioredoxin -> DGDP + H2O + Oxidized thioredoxin  (cytosol)
   Genes: (EHP00_1735-t39_1-p1 and EHP00_1943-t39_1-p1) or EHP00_1735-t39_1-p1

14. Adenylate kinase, EC 2.7.4.3
   AMP + ATP -> 2 ADP  (cytosol)
   Genes: EHP00_2029-t39_1-p1 or EHP00_83-t39_1-p1

15. Adentylate kinase (ITP)
   AMP + ITP -> ADP + IDP  (cytosol)
   Genes: EHP00_2029-t39_1-p1

16. Cytidylate kinase (CMP), EC 2.7.4.25, 2.7.4.14
   ATP + CMP -> ADP + CDP  (cytosol)
   Genes: EHP00_195-t39_1-p1 or EHP00_348-t39_1-p1

17. Nucleoside-diphosphate kinase (ATP:CDP), EC 2.7.4.6
   ATP + CDP -> ADP + CTP  (cytosol)
   Genes: EHP00_2029-t39_1-p1 or EHP00_568-t39_1-p1

18. Ribonucleoside-diphosphate reductase (CDP), EC 1.17.4.1
   CDP + Reduced thioredoxin -> DCDP + H2O + Oxidized thioredoxin  (cytosol)
   Genes: (EHP00_1735-t39_1-p1 and EHP00_1943-t39_1-p1) or EHP00_1735-t39_1-p1

19. Nucleoside-diphosphate kinase (ATP:dCDP), EC 2.7.4.6
   ATP + DCDP -> ADP + DCTP  (cytosol)
   Genes: EHP00_2029-t39_1-p1 or EHP00_568-t39_1-p1

20. Cytidylate kinase (dCMP), EC 2.7.4.25, 2.7.4.13, 2.7.4.14
   ATP + DCMP -> ADP + DCDP  (cytosol)
   Genes: EHP00_195-t39_1-p1 or EHP00_348-t39_1-p1

21. Ribonucleoside-diphosphate reductase (ADP), EC 1.17.4.1
   ADP + Reduced thioredoxin -> DADP + H2O + Oxidized thioredoxin  (cytosol)
   Genes: (EHP00_1735-t39_1-p1 and EHP00_1943-t39_1-p1) or EHP00_1735-t39_1-p1

22. Ribonucleoside-diphosphate reductase (UDP), EC 1.17.4.1
   Reduced thioredoxin + UDP -> DUDP + H2O + Oxidized thioredoxin  (cytosol)
   Genes: (EHP00_1735-t39_1-p1 and EHP00_1943-t39_1-p1) or EHP00_1735-t39_1-p1

23. Nucleoside-diphosphate kinase (ATP:dUDP), EC 2.7.4.6
   ATP + DUDP -> ADP + DUTP  (cytosol)
   Genes: EHP00_2029-t39_1-p1 or EHP00_568-t39_1-p1

24. DUTP diphosphatase, EC 3.6.1.23, 3.6.1.9, 3.6.1.-
   DUTP + H2O -> DUMP + H+ + Diphosphate  (cytosol)
   Genes: EHP00_1393-t39_1-p1 or EHP00_1646-t39_1-p1

25. Uridylate kinase (dUMP), EC 2.7.4.9, 2.7.4.13, 2.7.4.4
   ATP + DUMP -> ADP + DUDP  (cytosol)
   Genes: EHP00_195-t39_1-p1 or EHP00_348-t39_1-p1

26. Thymidylate synthase, EC 2.1.1.45
   DUMP + 5,10-Methylenetetrahydrofolate -> 7,8-Dihydrofolate + DTMP  (cytosol)
   Genes: EHP00_1098-t39_1-p1

27. DTMP kinase, EC 2.7.4.9, 2.7.4.13, 2.7.4.12
   ATP + DTMP -> ADP + DTDP  (cytosol)
   Genes: EHP00_1978-t39_1-p1

28. Nucleoside-diphosphate kinase (ATP:dTDP), EC 2.7.4.6
   ATP + DTDP -> ADP + DTTP  (cytosol)
   Genes: EHP00_2029-t39_1-p1 or EHP00_568-t39_1-p1

Subsystem: Nucleotide Salvage Pathway